A KEGG organism pathway
Organism: Trichoderma reesei QM6a (Eukaryotes > Fungi > Ascomycetes > Sordariomycetes)
Derived from the reference map by orthology, which does not show that the pathway is active here.

Reaction sequence 1 (genes listed for only part of it):
1) UDP-glucose => UDP-4-dehydro-6-deoxy-D-glucose. Reaction R00293. No gene is listed for this step.
2) UDP-4-dehydro-6-deoxy-D-glucose <=> UDP-4-keto-rhamnose (R08704, EC 1.1.1.-, 5.1.3.-). Catalysed by 3,5-epimerase/4-reductase: TRIREDRAFT_64836.
3) UDP-4-keto-rhamnose => UDP-L-rhamnose. UDP-4-keto-rhamnose + NADPH + H+ <=> UDP-L-rhamnose + NADP+ (R08705, EC 1.1.1.-). Catalysed by 3,5-epimerase/4-reductase: TRIREDRAFT_64836.

Further reactions:
- UDP-glucose => UDP-glucuronate. UDP-glucose + H2O + 2 NAD+ <=> UDP-glucuronate + 2 NADH + 2 H+ (R00286, EC 1.1.1.22). Catalysed by UDPglucose 6-dehydrogenase: TRIREDRAFT_123705.
- D-Mannose 1-phosphate <=> GDP-mannose. GTP + D-Mannose 1-phosphate <=> Diphosphate + GDP-mannose (R00885, EC 2.7.7.13). Catalysed by mannose-1-phosphate guanylyltransferase: mpg1 (TRIREDRAFT_122551), TRIREDRAFT_5850; mannose-1-phosphate guanylyltransferase: TRIREDRAFT_56690.
- Ferricytochrome b5 => Ferrocytochrome b5. NADH + 2 Ferricytochrome b5 <=> NAD+ + 2 Ferrocytochrome b5 + H+ (R00100, EC 1.6.2.2). Catalysed by cytochrome-b5 reductase: TRIREDRAFT_73853, TRIREDRAFT_79334.
- D-Glucose 1-phosphate <=> UDP-glucose. UTP + D-Glucose 1-phosphate <=> Diphosphate + UDP-glucose (R00289, EC 2.7.7.9). Catalysed by UTP--glucose-1-phosphate uridylyltransferase: ugp1 (TRIREDRAFT_43664).
- N-Acetyl-alpha-D-glucosamine 1-phosphate => UDP-N-acetyl-alpha-D-glucosamine. UTP + N-Acetyl-alpha-D-glucosamine 1-phosphate <=> Diphosphate + UDP-N-acetyl-alpha-D-glucosamine (R00416, EC 2.7.7.23). Catalysed by UDP-N-acetylglucosamine/UDP-N-acetylgalactosamine diphosphorylase: TRIREDRAFT_79568.

This pathway is O-Antigen nucleotide sugar biosynthesis - Trichoderma reesei QM6a.
KEGG pathway tre00541
Class: Metabolism > Glycan biosynthesis and metabolism
